One subsystem of NP_bin_48_pep (JianfengLiu1/Biohydrogen_GEMs_iMeta), a genome-scale metabolic model of an organism or community that the file does not name: 1 reaction.
The model file names no subsystems; reactions are grouped by the subsystem or pathway that their identifiers have in BiGG, VMH, KEGG or MetaCyc, so a group may be only a fragment of its pathway.

Boundary reactions, cytosol, leaves the system: 4-Hydroxy-benzyl alcohol.

Subsystem: Intracellular demand